One subsystem of AGORA2 Escherichia coli KTE168, a genome-scale metabolic model of Escherichia coli KTE168, version 2.01: 21 reactions and 25 genes.

1. Lysine biosynthesis AAA pathway 2/AcetylCoA to Lysine
   N2-Acetyl-L-aminoadipyl-delta-phosphate + NADPH -> N2-Acetyl-L-aminoadipate semialdehyde + NADP+ + phosphate  (cytosol)
   Genes: WP_000799949.1 or WP_001289178.1 or WKO_RS06090

2. N2-(D-1-carboxylethyl)-L-lysine:NADP+ oxidoreductase (L-lysine-forming)
   H2O + Lysopine + NADP+ <-> H+ + L-lysine + NADPH + Pyruvate  (cytosol)
   Genes: WP_001298540.1 or WKO_RS21320

3. Lysine 2,3-aminomutase (EC 5.4.3.2)
   L-lysine <-> (3S)-3,6-Diaminohexanoate  (cytosol)
   Genes: WKO_RS02170

4. lysine decarboxylase, EC 4.1.1.18
   H+ + L-lysine -> 1,5-Diaminopentane + CO2  (cytosol)
   Genes: (WP_000978629.1 or WP_001295380.1) or WKO_RS02295 or WKO_RS22580

5. Cadaverine aminotranferase
   1,5-Diaminopentane + 2-Oxoglutarate -> L-glutamate + H2O + H+ + Piperideine  (cytosol)

6. 5-aminopentanoate:2-oxoglutarate aminotransferase, EC 2.6.1.48
   5-Aminopentanoate + 2-Oxoglutarate <-> L-glutamate + 5-Oxopentanoate  (cytosol)

7. succinyldiaminopimelate transaminase, EC 2.6.1.17
   2-Oxoglutarate + N-Succinyl-LL-2,6-diaminoheptanedioate <-> L-glutamate + N-Succinyl-2-L-amino-6-oxoheptanedioate  (cytosol)
   Genes: 1169399.3.3602_8.peg

8. glutarate-semialdehyde:NAD+ oxidoreductase, EC 1.2.1.20
   H2O + NAD+ + 5-Oxopentanoate <-> Glutarate + 2 H+ + NADH  (cytosol)

9. glutaryl-CoA synthetase, EC 6.2.1.6
   ATP + CoA + Glutarate -> ADP + glutaryl-CoA(5-) + phosphate  (cytosol)

10. Piperideine dehydrogenase, EC 1.5.1
   2 H2O + NAD+ + Piperideine -> 5-Aminopentanoate + H+ + NADH  (cytosol)

11. Lysine racemase
   L-lysine <-> D-lysine  (cytosol)
   Genes: WKO_RS03805 or WKO_RS11655

12. D-2,6-Diaminohexanoic acid 5,6-aminomutase
   D-lysine <-> 2,5-Diaminohexanoate  (cytosol)
   Genes: WP_000045295.1

13. 4-hydroxy-tetrahydrodipicolinate synthase
   L-Aspartate 4-semialdehyde + Pyruvate <-> 4-hydroxy-tetrahydrodipicolinate + H2O + H+  (cytosol)
   Genes: 1169399.3.2643.peg or 1169399.3.814.peg

14. 4-hydroxy-tetrahydrodipicolinate reductase
   4-hydroxy-tetrahydrodipicolinate + H+ + NADH <-> H2O + NAD+ + 2,3,4,5-Tetrahydrodipicolinate  (cytosol)
   Genes: 1169399.3.71.peg

15. tetrahydrodipicolinate succinylase, EC 2.3.1.117
   H2O + Succinyl-CoA + 2,3,4,5-Tetrahydrodipicolinate -> CoA + N-Succinyl-2-L-amino-6-oxoheptanedioate  (cytosol)
   Genes: 1169399.3.215.peg

16. N-acetyl-L,L-diaminopimelate deacetylase, EC 3.5.1.47
   H2O + N6-Acetyl-LL-2,6-diaminoheptanedioate <-> LL-2,6-Diaminoheptanedioate + Acetate  (cytosol)
   Genes: 1169399.3.4107_17.peg

17. diaminopimelate epimerase, EC 5.1.1.7
   LL-2,6-Diaminoheptanedioate <-> meso-2,6-Diaminoheptanedioate  (cytosol)
   Genes: WP_001160648.1 or WKO_RS04080

18. diaminopimelate decarboxylase, EC 4.1.1.20
   meso-2,6-Diaminoheptanedioate + H+ -> CO2 + L-lysine  (cytosol)
   Genes: 1169399.3.2338_21.peg or 1169399.3.4122_22.peg

19. HMR 6975, EC 2.1.1.43
   S-Adenosyl-L-methionine + Peptidyl-L-lysine -> Protein N6-Methyl-L-Lysine + S-Adenosyl-L-homocysteine  (cytosol)
   Genes: WKO_RS12215

20. S-Adenosyl-L-Methionine:Cytochrome-C-L-Lysine N6-Methyltransferase, EC 2.1.1.43
   Protein N6-Methyl-L-Lysine + S-Adenosyl-L-methionine -> Protein N6,N6-dimethyl-L-lysine + S-Adenosyl-L-homocysteine  (cytosol)
   Genes: WKO_RS12215

21. succinyl-diaminopimelate desuccinylase, EC 3.5.1.18
   H2O + N-Succinyl-LL-2,6-diaminoheptanedioate -> LL-2,6-Diaminoheptanedioate + Succinate  (cytosol)
   Genes: 1169399.3.2636.peg

Genes: 1169399.3.71.peg, 1169399.3.2643.peg, 1169399.3.814.peg, WP_000799949.1, WP_001289178.1, WKO_RS06090, WP_001298540.1, WKO_RS21320, WP_000045295.1, 1169399.3.4107_17.peg, 1169399.3.2338_21.peg, 1169399.3.4122_22.peg, WP_001160648.1, WKO_RS04080, WKO_RS12215, WKO_RS02170, WP_000978629.1, WP_001295380.1, WKO_RS02295, WKO_RS22580, WKO_RS03805, WKO_RS11655, 1169399.3.2636.peg, 1169399.3.3602_8.peg, 1169399.3.215.peg

Subsystem: Lysine metabolism